lane122s000601_bin.10.s (franciscozorrilla/soil_auxo): Phosphate and sulfur
Organism: an organism or community that the file does not name
3 reactions.
The model file names no subsystems; reactions are grouped by the subsystem or pathway that their identifiers have in BiGG, VMH, KEGG or MetaCyc, so a group may be only a fragment of its pathway.

1. FMN dependent monooxygenase  hexanesulfonate (FDMO3_1)
   Flavin mononucleotide reduced C17H21N4O9P + Hexanesulfonate + O2 -> FMN C17H19N4O9P + H2O + H+ + Hexanal + Sulfite  (cytosol)

2. Sulfite reductase  NADPH2 (SULR_1), EC 1.8.1.2
   3 H2O + Hydrogen sulfide + 3 Nicotinamide adenine dinucleotide phosphate <-> 5 H+ + 3 Nicotinamide adenine dinucleotide phosphate - reduced + Sulfite  (cytosol)

3. FMN dependent monooxygenase  taurine (FDMO4_1)
   Flavin mononucleotide reduced C17H21N4O9P + O2 + Taurine -> Aminoacetaldehyde C2H5NO + FMN C17H19N4O9P + H2O + H+ + Sulfite  (cytosol)